L-arabinose degradation II in Roseicyclus elongatus
Subsystem of Roseibacterium-elongatum (paromita98/RECONSTRUCTION-OF-GENOME-SCALE-METABOLIC-MODEL), a genome-scale metabolic model of Roseicyclus elongatus. It holds 28 reactions and 1 gene.

- NAD + Glycerol <=> H+ + NADH + D-Glyceraldehyde in the cytosol. Glycerol:NAD+ oxidoreductase (EC 1.1.1.1), no gene assigned.
- NADP + Glycerol <=> H+ + NADPH + D-Glyceraldehyde in the cytosol. Glycerol:NADP+ oxidoreductase (EC 1.1.1.21, 1.1.1.139), no gene assigned.
- NADP + Xylitol <=> H+ + NADPH + Xylose in the cytosol. Xylitol:NADP+ oxidoreductase (EC 1.1.1.21, 1.1.1.139), no gene assigned.
- NAD + L-Lyxitol <=> H+ + NADH + L-Arabinose in the cytosol. L-Arabitol:NAD+ 1-oxidoreductase (EC 1.1.1.21, 1.1.1.139), no gene assigned.
- NADP + L-Lyxitol <=> H+ + NADPH + L-Arabinose in the cytosol. L-Arabitol:NADP+ 1-oxidoreductase (EC 1.1.1.21, 1.1.1.139), no gene assigned.
- NADP + Sorbitol <=> H+ + D-Glucose + NADPH in the cytosol. D-Glucitol:NADP+ 1-oxidoreductase (EC 1.1.1.21, 1.1.1.139), no gene assigned.
- NAD + L-Lyxitol <=> H+ + NADH + L-Lyxulose in the cytosol. L-arabinitol:NAD+ 4-oxidoreductase (L-xylulose-forming) (EC 1.1.1.12), no gene assigned.
- NADP + Xylitol <=> H+ + NADPH + L-Lyxulose in the cytosol. Xylitol:NADP+ 4-oxidoreductase (L-xylulose-forming) (EC 1.1.1.10), encoded by NZ_CP004372_1_205669_205022.
- NADP + 1,2-Propanediol <=> H+ + NADPH + Lactaldehyde in the cytosol. Propane-1,2-diol:NAD+ 1-oxidoreductase (EC 1.1.1.21, 1.1.1.139), no gene assigned.
- NAD + Lactaldehyde <=> H+ + NADH + 2-Oxopropanal in the cytosol. Lactaldehyde:NAD+ 1-oxidoreductase (EC 1.1.1.21, 1.1.1.139), no gene assigned.
- NAD + D-Lactaldehyde <=> H+ + NADH + 2-Oxopropanal in the cytosol. (R)-Lactaldehyde:NAD+ oxidoreductase (EC 1.1.1.21, 1.1.1.139), no gene assigned.
- NAD + L-Lactaldehyde <=> H+ + NADH + 2-Oxopropanal in the cytosol. Lactaldehyde:NAD+ 1-oxidoreductase (EC 1.1.1.21, 1.1.1.139), no gene assigned.
- NAD + Alditol <=> H+ + NADH + Aldose in the cytosol. Alditol:NAD+ 1-oxidoreductase (EC 1.1.1.21, 1.1.1.139), no gene assigned.
- NADP + Alditol <=> H+ + NADPH + Aldose in the cytosol. Alditol:NADP+ 1-oxidoreductase (EC 1.1.1.21, 1.1.1.139), no gene assigned.
- H+ + NADH + Galactose <=> NAD + Dulcose in the cytosol. galactitol:NAD+ 1-oxidoreductase (EC 1.1.1.21, 1.1.1.139), no gene assigned.
- H+ + NADPH + Galactose <=> NADP + Dulcose in the cytosol. galactitol:NADP+ 1-oxidoreductase (EC 1.1.1.21, 1.1.1.139), no gene assigned.
- H+ + NADH + beta D-Galactose <=> NAD + Dulcose in the cytosol. galactitol:NAD+ 1-oxidoreductase (EC 1.1.1.21, 1.1.1.139), no gene assigned.
- H+ + NADH + alpha-D-Galactose <=> NAD + Dulcose in the cytosol. galactitol:NAD+ 1-oxidoreductase (EC 1.1.1.21, 1.1.1.139), no gene assigned.
- H+ + NADPH + beta D-Galactose <=> NADP + Dulcose in the cytosol. galactitol:NADP+ 1-oxidoreductase (EC 1.1.1.21, 1.1.1.139), no gene assigned.
- H+ + NADPH + alpha-D-Galactose <=> NADP + Dulcose in the cytosol. galactitol:NADP+ 1-oxidoreductase (EC 1.1.1.21, 1.1.1.139), no gene assigned.
- NADP + Xylitol <=> H+ + NADPH + alpha-D-Xylose in the cytosol. xylitol:NADP+ oxidoreductase (EC 1.1.1.21, 1.1.1.139), no gene assigned.
- NADP + Xylitol <=> H+ + NADPH + beta-D-Xylose in the cytosol. xylitol:NADP+ oxidoreductase (EC 1.1.1.21, 1.1.1.139), no gene assigned.
- NAD + L-Lyxitol <=> H+ + NADH + beta-L-Arabinose in the cytosol. L-Arabitol:NAD+ 1-oxidoreductase (EC 1.1.1.21, 1.1.1.139), no gene assigned.
- NADP + L-Lyxitol <=> H+ + NADPH + beta-L-Arabinose in the cytosol. L-Arabitol:NADP+ 1-oxidoreductase (EC 1.1.1.21, 1.1.1.139), no gene assigned.
- NAD + L-Lyxitol <=> H+ + NADH + alpha-L-Arabinose in the cytosol. L-Arabitol:NAD+ 1-oxidoreductase (EC 1.1.1.21, 1.1.1.139), no gene assigned.
- NADP + L-Lyxitol <=> H+ + NADPH + alpha-L-Arabinose in the cytosol. L-Arabitol:NADP+ 1-oxidoreductase (EC 1.1.1.21, 1.1.1.139), no gene assigned.
- NADP + (2S)-propane-1,2-diol <=> H+ + NADPH + L-Lactaldehyde in the cytosol. Propane-1,2-diol:NAD+ 1-oxidoreductase (EC 1.1.1.21, 1.1.1.139), no gene assigned.
- NADP + (R)-1,2-Propanediol <=> H+ + NADPH + D-Lactaldehyde in the cytosol. Propane-1,2-diol:NAD+ 1-oxidoreductase (EC 1.1.1.21, 1.1.1.139), no gene assigned.